Organism: Mus musculus
Category: Metabolic
Propagated by homology from PW027449

Steps
1. NADH + Dihydroxyacetone phosphate + Hydrogen Ion => NAD + Glycerol 3-phosphate; enzyme: Glycerol-3-phosphate dehydrogenase [NAD(+)], cytoplasmic (Gpd1)
2. Docosanoyl-CoA + Glycerol 3-phosphate => Coenzyme A + LPA(22:0/0:0); enzyme: Glycerol-3-phosphate acyltransferase 1, mitochondrial (Gpam)
3. Transport: LPA(22:0/0:0) [Mitochondrial Outer Membrane] => LPA(22:0/0:0) [Endoplasmic Reticulum Membrane]
4. Tridecanoyl-CoA + LPA(22:0/0:0) => Coenzyme A + PA(22:0/13:0); enzyme: 1-acyl-sn-glycerol-3-phosphate acyltransferase beta (Agpat2)
5. PA(22:0/13:0) + Water => Phosphate + DG(22:0/13:0/0:0); enzyme: Phosphatidate phosphatase LPIN1 (Lpin1)
6. Tridecanoyl-CoA + DG(22:0/13:0/0:0) => Coenzyme A + TG(22:0/13:0/13:0); enzyme: Diacylglycerol O-acyltransferase 1 (Dgat1)

Linked pathways
Glycolysis via Dihydroxyacetone phosphate

Proteins
Diacylglycerol O-acyltransferase 1 (Dgat1, Q9Z2A7); Glycerol-3-phosphate acyltransferase 1, mitochondrial (Gpam, Q61586); Phosphatidate phosphatase LPIN1 (Lpin1, Q91ZP3); 1-acyl-sn-glycerol-3-phosphate acyltransferase beta (Agpat2, Q8K3K7); Glycerol-3-phosphate dehydrogenase [NAD(+)], cytoplasmic (Gpd1, P13707)

Metabolites
Coenzyme A; DG(22:0/13:0/0:0); Dihydroxyacetone phosphate; Docosanoyl-CoA; Glycerol 3-phosphate; Hydrogen Ion; LPA(22:0/0:0); NAD; NADH; PA(22:0/13:0); Phosphate; TG(22:0/13:0/13:0); Tridecanoyl-CoA; Water

Summary
A triglyceride (TG, triacylglycerol, TAG, or triacylglyceride) is an ester derived from glycerol and three fatty acids. Triglycerides are the main constituents of body fat in humans and other animals, as well as vegetable fat. They are also present in the blood to enable the bidirectional transference of adipose fat and blood glucose from the liver, and are a major component of human skin oils (Wikipedia). De novo biosynthesis of triglycerides is also known as the phosphatidic acid pathway, and it is mainly associated with the liver and adipose tissue. All membrane-localized enzymes are coloured dark green in the image. First, dihydroxyacetone phosphate (or glycerone phosphate) from glycolysis is used by the cytosolic enzyme glycerol-3-phosphate dehydrogenase [NAD(+)] to synthesize sn-glycerol 3-phosphate. Second, the mitochondrial outer membrane enzyme glycerol-3-phosphate acyltransferase esterifies an acyl-group to the sn-1 position of sn-glycerol 3-phosphate to form 1-acyl-sn-glycerol 3-phosphate (lysophosphatidic acid or LPA). The next three steps are localized to the endoplasmic reticulum membrane. The enzyme 1-acyl-sn-glycerol-3-phosphate acyltransferase converts LPA into phosphatidic acid (1,2-diacyl-sn-glycerol 3-phosphate) by esterifying an acyl-group to the sn-2 position of the glycerol backbone. Next, magnesium-dependent phosphatidate phosphatase catalyzes the conversion of phosphatidic acid into diacylglycerol. Last, the enzyme diacylglycerol O-acyltransferase synthesizes triacylglycerol from diacylglycerol and a fatty acyl-CoA.

References
PMID 8944226

Pathway: De Novo Triacylglycerol Biosynthesis TG(22:0/13:0/13:0) (SMP0101135, PW102175)